Metabolic pathways - Providencia lanzhouensis (part 4 of 8)
KEGG pathway plaz01100
Organism: Providencia lanzhouensis (Prokaryotes > Bacteria > Enterobacteria > Providencia)
Derived from the reference map by orthology, which does not show that the pathway is active here.

[NAD biosynthesis, aspartate => quinolinate => NAD (module M00115, complete in this genome)]
Step 3: Quinolinate <=> Nicotinate D-ribonucleotide. Nicotinate D-ribonucleotide + Diphosphate + CO2 <=> Quinolinate + 5-Phospho-alpha-D-ribose 1-diphosphate (R03348, EC 2.4.2.19). Catalysed by nicotinate-nucleotide pyrophosphorylase (carboxylating): nadC (ACIH2S_13985).
Step 4: Nicotinate D-ribonucleotide <=> Deamino-NAD+. ATP + Nicotinate D-ribonucleotide <=> Diphosphate + Deamino-NAD+ (R03005, EC 2.7.7.1, 2.7.7.18). Catalysed by nicotinate-nucleotide adenylyltransferase: nadD (ACIH2S_05035); HTH-type transcriptional regulator, transcriptional repressor of NAD biosynthesis genes: nadR (ACIH2S_03490).
Step 5: Deamino-NAD+ <=> NAD+. ATP + Deamino-NAD+ + L-Glutamine + H2O <=> AMP + Diphosphate + NAD+ + L-Glutamate (R00257, EC 6.3.5.1). Catalysed by NAD+ synthase (glutamine-hydrolysing): ACIH2S_12805.

[Pantothenate biosynthesis, valine/L-aspartate => pantothenate (module M00119, complete in this genome)]
Step 1: L-Valine <=> 3-Methyl-2-oxobutanoic acid. Reaction R01214 (ACIH2S_18420), as in step 5 of module M00019.
Step 2: 3-Methyl-2-oxobutanoic acid <=> 2-Dehydropantoate. 5,10-Methylenetetrahydrofolate + 3-Methyl-2-oxobutanoic acid + H2O <=> Tetrahydrofolate + 2-Dehydropantoate (R01226, EC 2.1.2.11). Catalysed by 3-methyl-2-oxobutanoate hydroxymethyltransferase: panB (ACIH2S_14855).
Step 3: 2-Dehydropantoate <=> (R)-Pantoate. (R)-Pantoate + NADP+ <=> 2-Dehydropantoate + NADPH + H+ (R02472, EC 1.1.1.169). Catalysed by 2-dehydropantoate 2-reductase: panE (ACIH2S_03915).
Step 4: New starting compound: L-Aspartate <=> beta-Alanine. L-Aspartate <=> beta-Alanine + CO2 (R00489, EC 4.1.1.11, 4.1.1.15). Catalysed by aspartate 1-decarboxylase: panD (ACIH2S_14865); glutamate decarboxylase: ACIH2S_18840.
Step 5: (R)-Pantoate + beta-Alanine <=> Pantothenate. ATP + (R)-Pantoate + beta-Alanine <=> AMP + Diphosphate + Pantothenate (R02473, EC 6.3.2.1). Catalysed by pantoate--beta-alanine ligase: panC (ACIH2S_14860).

[Coenzyme A biosynthesis, pantothenate => CoA (module M00120, complete in this genome)]
Step 1: Pantothenate <=> D-4'-Phosphopantothenate. ATP + Pantothenate <=> ADP + D-4'-Phosphopantothenate (R03018, EC 2.7.1.33). Catalysed by type I pantothenate kinase: coaA (ACIH2S_18725).
Step 2: D-4'-Phosphopantothenate <=> (R)-4'-Phosphopantothenoyl-L-cysteine. CTP + D-4'-Phosphopantothenate + L-Cysteine <=> CMP + Diphosphate + (R)-4'-Phosphopantothenoyl-L-cysteine (R04231, EC 6.3.2.5). Catalysed by phosphopantothenoylcysteine decarboxylase / phosphopantothenate---cysteine ligase: coaBC (ACIH2S_19210).
Step 3: (R)-4'-Phosphopantothenoyl-L-cysteine <=> Pantetheine 4'-phosphate. (R)-4'-Phosphopantothenoyl-L-cysteine <=> Pantetheine 4'-phosphate + CO2 (R03269, EC 4.1.1.36). Catalysed by phosphopantothenoylcysteine decarboxylase / phosphopantothenate---cysteine ligase: coaBC.
Step 4: Pantetheine 4'-phosphate <=> Dephospho-CoA. ATP + Pantetheine 4'-phosphate <=> Diphosphate + Dephospho-CoA (R03035, EC 2.7.7.3). Catalysed by pantetheine-phosphate adenylyltransferase: coaD (ACIH2S_19155).
Step 5: Dephospho-CoA <=> CoA. ATP + Dephospho-CoA <=> ADP + CoA (R00130, EC 2.7.1.24). Catalysed by dephospho-CoA kinase: coaE (ACIH2S_14010).

[Biotin biosynthesis, pimeloyl-ACP/CoA => biotin (module M00123, complete in this genome)]
Step 1: Pimeloyl-[acyl-carrier protein] <=> 8-Amino-7-oxononanoate. Pimeloyl-[acyl-carrier protein] + L-Alanine <=> 8-Amino-7-oxononanoate + Acyl-carrier protein + CO2 (R10124, EC 2.3.1.47). Catalysed by 8-amino-7-oxononanoate synthase: bioF (ACIH2S_05510).
Step 2: New starting compound: Pimeloyl-CoA <=> 8-Amino-7-oxononanoate. Pimeloyl-CoA + L-Alanine <=> 8-Amino-7-oxononanoate + CoA + CO2 (R03210, EC 2.3.1.47). Catalysed by 8-amino-7-oxononanoate synthase: bioF.
Step 3: 8-Amino-7-oxononanoate <=> 7,8-Diaminononanoate. S-Adenosyl-L-methionine + 8-Amino-7-oxononanoate <=> S-Adenosyl-4-methylthio-2-oxobutanoate + 7,8-Diaminononanoate (R03231, EC 2.6.1.62). Catalysed by adenosylmethionine---8-amino-7-oxononanoate aminotransferase: bioA (ACIH2S_05500).
Step 4: 7,8-Diaminononanoate <=> Dethiobiotin. ATP + 7,8-Diaminononanoate + CO2 <=> ADP + Orthophosphate + Dethiobiotin (R03182, EC 6.3.3.3). Catalysed by dethiobiotin synthetase: bioD (ACIH2S_05520), bioD (ACIH2S_09680).
Step 5: Dethiobiotin <=> Biotin. Dethiobiotin + Sulfur donor + 2 S-Adenosyl-L-methionine + 2 e- + 2 H+ <=> Biotin + 2 L-Methionine + 2 5'-Deoxyadenosine (R01078, EC 2.8.1.6). Catalysed by biotin synthase: bioB (ACIH2S_05505).

[Homoprotocatechuate degradation, homoprotocatechuate => 2-oxohept-3-enedioate (module M00533, complete in this genome)]
Step 1: 3,4-Dihydroxyphenylacetate <=> 2-Hydroxy-5-carboxymethylmuconate semialdehyde. 3,4-Dihydroxyphenylacetate + Oxygen <=> 2-Hydroxy-5-carboxymethylmuconate semialdehyde (R03303, EC 1.13.11.15). Catalysed by 3,4-dihydroxyphenylacetate 2,3-dioxygenase: hpaD (ACIH2S_04245).
Step 2: 2-Hydroxy-5-carboxymethylmuconate semialdehyde <=> 5-Carboxymethyl-2-hydroxymuconate. 2-Hydroxy-5-carboxymethylmuconate semialdehyde + NAD+ + H2O <=> 5-Carboxymethyl-2-hydroxymuconate + NADH + H+ (R04418, EC 1.2.1.60). Catalysed by 5-carboxymethyl-2-hydroxymuconic-semialdehyde dehydrogenase: hpaE (ACIH2S_04250).
Step 3: 5-Carboxymethyl-2-hydroxymuconate <=> 5-Carboxy-2-oxohept-3-enedioate (R04379, EC 5.3.3.10). Catalysed by 5-carboxymethyl-2-hydroxymuconate isomerase: ACIH2S_04240.
Step 4: 5-Carboxy-2-oxohept-3-enedioate <=> 2-Hydroxyhepta-2,4-dienedioate. 5-Carboxy-2-oxohept-3-enedioate <=> 2-Hydroxyhepta-2,4-dienedioate + CO2 (R04380, EC 4.1.1.68). Catalysed by 5-oxopent-3-ene-1,2,5-tricarboxylate decarboxylase / 2-hydroxyhepta-2,4-diene-1,7-dioate isomerase: ACIH2S_04255, ACIH2S_04260.
Step 5: 2-Hydroxyhepta-2,4-dienedioate <=> 2-Oxohept-3-enedioate. 2-Oxohept-3-enedioate <=> 2-Hydroxyhepta-2,4-dienedioate (R04134, EC 5.3.3.-). Catalysed by 5-oxopent-3-ene-1,2,5-tricarboxylate decarboxylase / 2-hydroxyhepta-2,4-diene-1,7-dioate isomerase: ACIH2S_04255, ACIH2S_04260.

[Ascorbate degradation, ascorbate => D-xylulose-5P (module M00550, complete in this genome)]
Step 1: Ascorbate <=> L-Ascorbate 6-phosphate. Protein N(pi)-phospho-L-histidine + Ascorbate <=> Protein histidine + L-Ascorbate 6-phosphate (R07671, EC 2.7.1.194). Catalysed by ascorbate PTS system EIIA or EIIAB component: ACIH2S_00115, ACIH2S_07860; ascorbate PTS system EIIB component: ACIH2S_00120, ACIH2S_07855; ascorbate PTS system EIIC component: ACIH2S_07850.
Step 2: L-Ascorbate 6-phosphate <=> 3-Dehydro-L-gulonate 6-phosphate. L-Ascorbate 6-phosphate + H2O <=> 3-Dehydro-L-gulonate 6-phosphate (R07677, EC 3.1.1.-). Catalysed by L-ascorbate 6-phosphate lactonase: ulaG (ACIH2S_00130).
Step 3: 3-Dehydro-L-gulonate 6-phosphate <=> L-Xylulose 5-phosphate. 3-Dehydro-L-gulonate 6-phosphate + H+ <=> L-Xylulose 5-phosphate + CO2 (R07125, EC 4.1.1.85). Catalysed by 3-dehydro-L-gulonate-6-phosphate decarboxylase: ACIH2S_00110.
Step 4: L-Xylulose 5-phosphate <=> L-Ribulose 5-phosphate. L-Ribulose 5-phosphate <=> L-Xylulose 5-phosphate (R03244, EC 5.1.3.22). Catalysed by L-ribulose-5-phosphate 3-epimerase: ACIH2S_17105.
Step 5: L-Ribulose 5-phosphate <=> D-Xylulose 5-phosphate (R05850, EC 5.1.3.4). Catalysed by L-ribulose-5-phosphate 4-epimerase: araD (ACIH2S_17075).

[Molybdenum cofactor biosynthesis, GTP => molybdenum cofactor (module M00880, complete in this genome)]
Step 1: GTP <=> (8S)-3',8-Cyclo-7,8-dihydroguanosine 5'-triphosphate. GTP + S-Adenosyl-L-methionine + Reduced acceptor <=> (8S)-3',8-Cyclo-7,8-dihydroguanosine 5'-triphosphate + 5'-Deoxyadenosine + L-Methionine + Acceptor (R09394, EC 4.1.99.22). Catalysed by GTP 3',8-cyclase: moaA (ACIH2S_05560).
Step 2: (8S)-3',8-Cyclo-7,8-dihydroguanosine 5'-triphosphate <=> Precursor Z. (8S)-3',8-Cyclo-7,8-dihydroguanosine 5'-triphosphate + H2O <=> Precursor Z + Diphosphate (R11372, EC 4.6.1.17). Catalysed by cyclic pyranopterin monophosphate synthase: moaC (ACIH2S_05565).
Step 3: Precursor Z <=> Molybdopterin. Precursor Z + 2 Thiocarboxy-[sulfur-carrier protein] <=> Molybdopterin + 2 Sulfur-carrier protein (R09395, EC 2.8.1.12). Catalysed by molybdopterin synthase catalytic subunit: moaE (ACIH2S_05575).
Step 4: Molybdopterin <=> Adenylated molybdopterin. ATP + Molybdopterin <=> Diphosphate + Adenylated molybdopterin (R09726, EC 2.7.7.75). Catalysed by molybdopterin adenylyltransferase: mog (ACIH2S_03600).
Step 5: Adenylated molybdopterin <=> Molybdoenzyme molybdenum cofactor. Adenylated molybdopterin + Molybdate <=> Molybdoenzyme molybdenum cofactor + AMP + H2O (R09735, EC 2.10.1.1). Catalysed by molybdopterin molybdotransferase: moeA (ACIH2S_05685).

[Adenine ribonucleotide biosynthesis, IMP => ADP,ATP (module M00049, complete in this genome)]
Step 1: IMP <=> N6-(1,2-Dicarboxyethyl)-AMP. GTP + IMP + L-Aspartate <=> GDP + Orthophosphate + N6-(1,2-Dicarboxyethyl)-AMP (R01135, EC 6.3.4.4). Catalysed by adenylosuccinate synthase: ACIH2S_18045.
Step 2: N6-(1,2-Dicarboxyethyl)-AMP <=> AMP. N6-(1,2-Dicarboxyethyl)-AMP <=> Fumarate + AMP (R01083, EC 4.3.2.2). Catalysed by adenylosuccinate lyase: purB.
Step 3: AMP <=> ADP. ATP + AMP <=> 2 ADP (R00127, EC 2.7.4.3). Catalysed by adenylate kinase: adk (ACIH2S_14690).
Step 4: ADP <=> ATP. ATP + NDP <=> ADP + Nucleoside triphosphate (R00331, EC 2.7.4.6). Catalysed by nucleoside-diphosphate kinase: ndk.

[CMP-KDO biosynthesis, ribulose-5P => CMP-KDO (module M00063, complete in this genome)]
Step 1: D-Ribulose 5-phosphate <=> D-Arabinose 5-phosphate. D-Arabinose 5-phosphate <=> D-Ribulose 5-phosphate (R01530, EC 5.3.1.13). Catalysed by arabinose-5-phosphate isomerase: kdsD (ACIH2S_16215).
Step 2: D-Arabinose 5-phosphate <=> 3-Deoxy-D-manno-octulosonate 8-phosphate. 3-Deoxy-D-manno-octulosonate 8-phosphate + Orthophosphate <=> Phosphoenolpyruvate + D-Arabinose 5-phosphate + H2O (R03254, EC 2.5.1.55). Catalysed by 2-dehydro-3-deoxyphosphooctonate aldolase (KDO 8-P synthase): kdsA (ACIH2S_08720).
Step 3: 3-Deoxy-D-manno-octulosonate 8-phosphate <=> 3-Deoxy-D-manno-octulosonate. 3-Deoxy-D-manno-octulosonate 8-phosphate + H2O <=> 3-Deoxy-D-manno-octulosonate + Orthophosphate (R03350, EC 3.1.3.45). Catalysed by 3-deoxy-D-manno-octulosonate 8-phosphate phosphatase (KDO 8-P phosphatase): kdsC (ACIH2S_16220).
Step 4: 3-Deoxy-D-manno-octulosonate <=> CMP-3-deoxy-D-manno-octulosonate. CTP + 3-Deoxy-D-manno-octulosonate <=> Diphosphate + CMP-3-deoxy-D-manno-octulosonate (R03351, EC 2.7.7.38). Catalysed by 3-deoxy-manno-octulosonate cytidylyltransferase (CMP-KDO synthetase): kdsB (ACIH2S_06485).

[Histidine degradation, histidine => N-formiminoglutamate => glutamate (module M00045, complete in this genome)]
Step 1: L-Histidine <=> Urocanate. L-Histidine <=> Urocanate + Ammonia (R01168, EC 4.3.1.3). Catalysed by histidine ammonia-lyase: hutH (ACIH2S_12400).
Step 2: Urocanate <=> 4-Imidazolone-5-propanoate. 4-Imidazolone-5-propanoate <=> Urocanate + H2O (R02914, EC 4.2.1.49). Catalysed by urocanate hydratase: hutU (ACIH2S_12405), hutU (ACIH2S_16480).
Step 3: 4-Imidazolone-5-propanoate <=> N-Formimino-L-glutamate. 4-Imidazolone-5-propanoate + H2O <=> N-Formimino-L-glutamate (R02288, EC 3.5.2.7). Catalysed by imidazolonepropionase: hutI (ACIH2S_12415).
Step 4: N-Formimino-L-glutamate <=> N-Formyl-L-glutamate. Reaction R02286. No gene is listed for this step.
Step 5: N-Formyl-L-glutamate <=> L-Glutamate. Reaction R00525. No gene is listed for this step.
  Alternative to steps 4-5: N-Formimino-L-glutamate <=> L-Glutamate. N-Formimino-L-glutamate + H2O <=> L-Glutamate + Formamide (R02285, EC 3.5.3.8). Catalysed by formiminoglutamase: hutG (ACIH2S_13245).

[Entner-Doudoroff pathway, glucose-6P => glyceraldehyde-3P + pyruvate (module M00008, complete in this genome)]
Step 1: beta-D-Glucose 6-phosphate <=> D-Glucono-1,5-lactone 6-phosphate. Reaction R02736 (zwf), as in step 1 of module M00004.
Step 2: D-Glucono-1,5-lactone 6-phosphate <=> 6-Phospho-D-gluconate. Reaction R02035 (pgl), as in step 2 of module M00004.
Step 3: 6-Phospho-D-gluconate <=> 2-Dehydro-3-deoxy-6-phospho-D-gluconate. 6-Phospho-D-gluconate <=> 2-Dehydro-3-deoxy-6-phospho-D-gluconate + H2O (R02036, EC 4.2.1.12). Catalysed by phosphogluconate dehydratase: edd (ACIH2S_01995).
Step 4: 2-Dehydro-3-deoxy-6-phospho-D-gluconate <=> D-Glyceraldehyde 3-phosphate + Pyruvate (R05605, EC 4.1.2.14). Catalysed by 2-dehydro-3-deoxyphosphogluconate aldolase / (4S)-4-hydroxy-2-oxoglutarate aldolase: ACIH2S_01990.

[Assimilatory sulfate reduction, sulfate => H2S (module M00176, complete in this genome)]
Step 1: Sulfate <=> Adenylyl sulfate. ATP + Sulfate <=> Diphosphate + Adenylyl sulfate (R00529, EC 2.7.7.4). Catalysed by sulfate adenylyltransferase subunit 1: cysN (ACIH2S_15175); sulfate adenylyltransferase subunit 2: cysD (ACIH2S_15180).
Step 2: Adenylyl sulfate <=> 3'-Phosphoadenylyl sulfate. ATP + Adenylyl sulfate <=> ADP + 3'-Phosphoadenylyl sulfate (R00509, EC 2.7.1.25). Catalysed by adenylylsulfate kinase: cysC (ACIH2S_15170).
Step 3: 3'-Phosphoadenylyl sulfate <=> Sulfite. Thioredoxin + 3'-Phosphoadenylyl sulfate <=> Thioredoxin disulfide + Sulfite + Adenosine 3',5'-bisphosphate (R02021, EC 1.8.4.8). Catalysed by phosphoadenosine phosphosulfate reductase: ACIH2S_15190.
Step 4: Sulfite <=> Hydrogen sulfide. Hydrogen sulfide + 3 NADP+ + 3 H2O <=> Sulfite + 3 NADPH + 3 H+ (R00858, EC 1.8.1.2). Catalysed by sulfite reductase (NADPH) flavoprotein alpha-component: cysJ (ACIH2S_15200); sulfite reductase (NADPH) hemoprotein beta-component: cysI (ACIH2S_15195).

[Glycine cleavage system (module M00621, complete in this genome)]
Step 1: Glycine + Lipoylprotein <=> [Protein]-S8-aminomethyldihydrolipoyllysine + CO2 (R03425, EC 1.4.4.2). Catalysed by glycine cleavage system P protein (glycine dehydrogenase): gcvP (ACIH2S_13855).
Step 2: [Protein]-S8-aminomethyldihydrolipoyllysine + Tetrahydrofolate <=> Dihydrolipoylprotein + 5,10-Methylenetetrahydrofolate + Ammonia (R04125, EC 2.1.2.10). Catalysed by glycine cleavage system T protein (aminomethyltransferase): gcvT (ACIH2S_13865).
Step 3: Dihydrolipoylprotein <=> Lipoylprotein. Dihydrolipoylprotein + NAD+ <=> Lipoylprotein + NADH + H+ (R03815, EC 1.8.1.4). Catalysed by dihydrolipoyl dehydrogenase: lpdA.
Step 4: From the substrate of step 2: Glycine + Tetrahydrofolate <=> Ammonia + 5,10-Methylenetetrahydrofolate. Glycine + Tetrahydrofolate + NAD+ <=> 5,10-Methylenetetrahydrofolate + Ammonia + CO2 + NADH + H+ (R01221, EC 1.4.1.27). Catalysed by glycine cleavage system P protein (glycine dehydrogenase): gcvP; dihydrolipoyl dehydrogenase: lpdA; glycine cleavage system T protein (aminomethyltransferase): gcvT; glycine cleavage system H protein: gcvH (ACIH2S_13860).

[Leucine biosynthesis, 2-oxoisovalerate => 2-oxoisocaproate (module M00432, complete in this genome)]
Step 1: 3-Methyl-2-oxobutanoic acid + Acetyl-CoA <=> alpha-Isopropylmalate. alpha-Isopropylmalate + CoA <=> Acetyl-CoA + 3-Methyl-2-oxobutanoic acid + H2O (R01213, EC 2.3.3.13). Catalysed by 2-isopropylmalate synthase: leuA (ACIH2S_14150).
Step 2: alpha-Isopropylmalate => (2R,3S)-3-Isopropylmalate. alpha-Isopropylmalate <=> 2-Isopropylmaleate + H2O (R03968, EC 4.2.1.33). Catalysed by 3-isopropylmalate/(R)-2-methylmalate dehydratase large subunit: leuC (ACIH2S_14160); 3-isopropylmalate/(R)-2-methylmalate dehydratase small subunit: leuD (ACIH2S_14165). Then: (2R,3S)-3-Isopropylmalate <=> 2-Isopropylmaleate + H2O (R04001, EC 4.2.1.33). Catalysed by 3-isopropylmalate/(R)-2-methylmalate dehydratase large subunit: leuC; 3-isopropylmalate/(R)-2-methylmalate dehydratase small subunit: leuD.
Step 3: (2R,3S)-3-Isopropylmalate <=> 4-Methyl-2-oxopentanoate. (2R,3S)-3-Isopropylmalate + NAD+ <=> (2S)-2-Isopropyl-3-oxosuccinate + NADH + H+ (R04426, EC 1.1.1.85). Catalysed by 3-isopropylmalate dehydrogenase: leuB (ACIH2S_14155). Then: 4-Methyl-2-oxopentanoate + CO2 <=> (2S)-2-Isopropyl-3-oxosuccinate (R01652). Non-enzymatic.

[Fatty acid biosynthesis, initiation (module M00082, complete in this genome)]
Step 1: Acetyl-CoA <=> Malonyl-CoA. ATP + Acetyl-CoA + HCO3- <=> ADP + Orthophosphate + Malonyl-CoA (R00742, EC 6.4.1.2). Catalysed by acetyl-CoA carboxylase, biotin carboxylase subunit: accC (ACIH2S_16360); acetyl-CoA carboxylase carboxyl transferase subunit alpha: accA (ACIH2S_09295), accA (ACIH2S_15335); acetyl-CoA carboxylase carboxyl transferase subunit beta: accD (ACIH2S_12270); acetyl-CoA carboxylase biotin carboxyl carrier protein: accB (ACIH2S_16355); acetyl-CoA/propionyl-CoA/long-chain acyl-CoA carboxylase, biotin carboxylase, biotin carboxyl carrier protein: ACIH2S_11795.
Step 2: Malonyl-CoA <=> Malonyl-[acyl-carrier protein]. Malonyl-CoA + Acyl-carrier protein <=> CoA + Malonyl-[acyl-carrier protein] (R01626, EC 2.3.1.39). Catalysed by [acyl-carrier-protein] S-malonyltransferase: fabD (ACIH2S_11420).
Step 3: From the substrate of step 1: Acetyl-CoA <=> Acetyl-[acyl-carrier protein]. Reaction R01624. No gene is listed for this step.
Step 4: Acetyl-[acyl-carrier protein] + Malonyl-[acyl-carrier protein] <=> Acetoacetyl-[acp]. Reaction R04355 (fabB, fabF), as in step 1 of module M00083.
  Alternative to steps 3-4: Acetyl-CoA + Malonyl-[acyl-carrier protein] <=> Acetoacetyl-[acp]. Acetyl-CoA + Malonyl-[acyl-carrier protein] <=> Acetoacetyl-[acp] + CoA + CO2 (R10707, EC 2.3.1.180). Catalysed by 3-oxoacyl-[acyl-carrier-protein] synthase III: ACIH2S_01070, ACIH2S_06720, ACIH2S_11425, ACIH2S_16835.

[Lipoic acid biosynthesis, plants and bacteria, octanoyl-ACP => dihydrolipoyl-E2/H (module M00881, complete in this genome)]
Step 1: Octanoyl-[acp] <=> [Lipoyl-carrier protein E2]-N6-octanoyl-L-lysine. Octanoyl-[acp] + Lipoyl-carrier protein E2 <=> [Lipoyl-carrier protein E2]-N6-octanoyl-L-lysine + Acyl-carrier protein (R12427, EC 2.3.1.181). Catalysed by lipoyl(octanoyl) transferase: lipB (ACIH2S_04995).
Step 2: [Lipoyl-carrier protein E2]-N6-octanoyl-L-lysine <=> Enzyme N6-(dihydrolipoyl)lysine. [Lipoyl-carrier protein E2]-N6-octanoyl-L-lysine + [Fe-S] cluster scaffold protein carrying a [4Fe-4S]2+ cluster + 2 S-Adenosyl-L-methionine + 2 Reduced [2Fe-2S] ferredoxin + 8 H+ <=> Enzyme N6-(dihydrolipoyl)lysine + [Fe-S] cluster scaffold protein + 2 Hydrogen sulfide + 4 Fe2+ + 2 L-Methionine + 2 5'-Deoxyadenosine + 2 Oxidized [2Fe-2S] ferredoxin (R12423, EC 2.8.1.8). Catalysed by lipoyl synthase: lipA (ACIH2S_04990).
Step 3: From the substrate of step 1: Octanoyl-[acp] <=> [Glycine cleavage system H]-N6-octanoyl-L-lysine. Octanoyl-[acp] + Glycine cleavage system H <=> [Glycine cleavage system H]-N6-octanoyl-L-lysine + Acyl-carrier protein (R12428, EC 2.3.1.181). Catalysed by lipoyl(octanoyl) transferase: lipB.
Step 4: [Glycine cleavage system H]-N6-octanoyl-L-lysine <=> Dihydrolipoylprotein. [Glycine cleavage system H]-N6-octanoyl-L-lysine + [Fe-S] cluster scaffold protein carrying a [4Fe-4S]2+ cluster + 2 S-Adenosyl-L-methionine + 2 Reduced [2Fe-2S] ferredoxin + 8 H+ <=> Dihydrolipoylprotein + [Fe-S] cluster scaffold protein + 2 Hydrogen sulfide + 4 Fe2+ + 2 L-Methionine + 2 5'-Deoxyadenosine + 2 Oxidized [2Fe-2S] ferredoxin (R12424, EC 2.8.1.8). Catalysed by lipoyl synthase: lipA.

[dTDP-D-Fuc4NAc biosynthesis, Glc-1P => dTDP-D-Fuc4NAc (module M01025, complete in this genome)]
Step 1: D-Glucose 1-phosphate <=> dTDP-glucose. dTTP + D-Glucose 1-phosphate <=> Diphosphate + dTDP-glucose (R02328, EC 2.7.7.24). Catalysed by glucose-1-phosphate thymidylyltransferase: rfbA (ACIH2S_18345).
Step 2: dTDP-glucose <=> dTDP-4-oxo-6-deoxy-D-glucose. dTDP-glucose <=> dTDP-4-oxo-6-deoxy-D-glucose + H2O (R06513, EC 4.2.1.46). Catalysed by dTDP-glucose 4,6-dehydratase: rffG (ACIH2S_18350).
Step 3: dTDP-4-oxo-6-deoxy-D-glucose <=> dTDP-4-amino-4,6-dideoxy-D-galactose. dTDP-4-amino-4,6-dideoxy-D-galactose + 2-Oxoglutarate <=> dTDP-4-oxo-6-deoxy-D-glucose + L-Glutamate (R04438, EC 2.6.1.59). Catalysed by dTDP-4-amino-4,6-dideoxygalactose transaminase: rffA (ACIH2S_18335).
Step 4: dTDP-4-amino-4,6-dideoxy-D-galactose <=> dTDP-4-acetamido-4,6-dideoxy-alpha-D-galactose. Acetyl-CoA + dTDP-4-amino-4,6-dideoxy-D-galactose <=> CoA + dTDP-4-acetamido-4,6-dideoxy-alpha-D-galactose (R10142, EC 2.3.1.210). Catalysed by dTDP-4-amino-4,6-dideoxy-D-galactose acyltransferase: rffC (ACIH2S_18340).

[Serine biosynthesis, glycerate-3P => serine (module M00020, complete in this genome)]
Step 1: 3-Phospho-D-glycerate <=> 3-Phosphonooxypyruvate. 3-Phospho-D-glycerate + NAD+ <=> 3-Phosphonooxypyruvate + NADH + H+ (R01513, EC 1.1.1.95). Catalysed by D-3-phosphoglycerate dehydrogenase / 2-oxoglutarate reductase: serA (ACIH2S_13905).
Step 2: 3-Phosphonooxypyruvate <=> O-Phospho-L-serine. O-Phospho-L-serine + 2-Oxoglutarate <=> 3-Phosphonooxypyruvate + L-Glutamate (R04173, EC 2.6.1.52). Catalysed by phosphoserine aminotransferase: serC.
Step 3: O-Phospho-L-serine <=> L-Serine. O-Phospho-L-serine + H2O <=> L-Serine + Orthophosphate (R00582, EC 3.1.3.3). Catalysed by phosphoserine phosphatase: serB (ACIH2S_03480).

[Phenylalanine biosynthesis, chorismate => phenylpyruvate => phenylalanine (module M00024, complete in this genome)]
Step 1: Chorismate <=> Prephenate (R01715, EC 5.4.99.5). Catalysed by chorismate mutase / prephenate dehydratase: pheA (ACIH2S_04855); chorismate mutase / prephenate dehydrogenase: tyrA (ACIH2S_04845).
Step 2: Prephenate <=> Phenylpyruvate. Prephenate <=> Phenylpyruvate + H2O + CO2 (R01373, EC 4.2.1.51). Catalysed by chorismate mutase / prephenate dehydratase: pheA.
Step 3: Phenylpyruvate <=> L-Phenylalanine. L-Phenylalanine + 2-Oxoglutarate <=> Phenylpyruvate + L-Glutamate (R00694, EC 2.6.1.1, 2.6.1.57, 2.6.1.9). Catalysed by aspartate aminotransferase: ACIH2S_06540; histidinol-phosphate aminotransferase: hisC, ACIH2S_10880; aromatic-amino-acid transaminase: ACIH2S_02565.

[Tyrosine biosynthesis, chorismate => HPP => tyrosine (module M00025, complete in this genome)]
Step 1: Chorismate <=> Prephenate. Reaction R01715 (pheA, tyrA), as in step 1 of module M00024.
Step 2: Prephenate <=> 3-(4-Hydroxyphenyl)pyruvate. Prephenate + NAD+ <=> 3-(4-Hydroxyphenyl)pyruvate + CO2 + NADH + H+ (R01728, EC 1.3.1.12). Catalysed by chorismate mutase / prephenate dehydrogenase: tyrA.
Step 3: 3-(4-Hydroxyphenyl)pyruvate <=> L-Tyrosine. L-Tyrosine + 2-Oxoglutarate <=> 3-(4-Hydroxyphenyl)pyruvate + L-Glutamate (R00734, EC 2.6.1.1, 2.6.1.57, 2.6.1.9). Catalysed by aspartate aminotransferase: ACIH2S_06540; histidinol-phosphate aminotransferase: hisC, ACIH2S_10880; aromatic-amino-acid transaminase: ACIH2S_02565.

[Proline biosynthesis, glutamate => proline (module M00015, complete in this genome)]
Step 1: L-Glutamate <=> L-Glutamyl 5-phosphate. ATP + L-Glutamate <=> ADP + L-Glutamyl 5-phosphate (R00239, EC 2.7.2.11). Catalysed by glutamate 5-kinase: proB (ACIH2S_04730).
Step 2: L-Glutamyl 5-phosphate <=> L-Glutamate 5-semialdehyde. L-Glutamate 5-semialdehyde + Orthophosphate + NADP+ <=> L-Glutamyl 5-phosphate + NADPH + H+ (R03313, EC 1.2.1.41). Catalysed by glutamate-5-semialdehyde dehydrogenase: proA (ACIH2S_04735).
Step 3: L-Glutamate 5-semialdehyde <=> (S)-1-Pyrroline-5-carboxylate. L-Glutamate 5-semialdehyde <=> (S)-1-Pyrroline-5-carboxylate + H2O (R03314). Non-enzymatic.
Step 4: (S)-1-Pyrroline-5-carboxylate <=> L-Proline. L-Proline + NADP+ <=> (S)-1-Pyrroline-5-carboxylate + NADPH + H+ (R01251, EC 1.5.1.2). Catalysed by pyrroline-5-carboxylate reductase: proC (ACIH2S_04575).

[Betaine biosynthesis, choline => betaine (module M00555, complete in this genome)]
Step 1: Choline <=> Betaine aldehyde. Choline + Acceptor <=> Betaine aldehyde + Reduced acceptor (R01025, EC 1.1.99.1). Catalysed by choline dehydrogenase: betA (ACIH2S_07615).
Step 2: Betaine aldehyde <=> Betaine. Betaine aldehyde + NAD+ + H2O <=> Betaine + NADH + 2 H+ (R02565, EC 1.2.1.8). Catalysed by betaine-aldehyde dehydrogenase: betB (ACIH2S_07610). Alternatively: Betaine aldehyde + NADP+ + H2O <=> Betaine + NADPH + 2 H+ (R02566, EC 1.2.1.8). Catalysed by betaine-aldehyde dehydrogenase: betB.

[Phosphatidylethanolamine (PE) biosynthesis, PA => PS => PE (module M00093, complete in this genome)]
Step 1: Phosphatidate <=> CDP-diacylglycerol. CTP + Phosphatidate <=> Diphosphate + CDP-diacylglycerol (R01799, EC 2.7.7.41). Catalysed by phosphatidate cytidylyltransferase: cdsA (ACIH2S_15385), ACIH2S_18980.
Step 2: CDP-diacylglycerol <=> Phosphatidylserine. CDP-diacylglycerol + L-Serine <=> CMP + Phosphatidylserine (R01800, EC 2.7.8.8). Catalysed by CDP-diacylglycerol---serine O-phosphatidyltransferase: pssA (ACIH2S_04920).
Step 3: Phosphatidylserine <=> Phosphatidylethanolamine. Phosphatidylserine <=> Phosphatidylethanolamine + CO2 (R02055, EC 4.1.1.65). Catalysed by phosphatidylserine decarboxylase: asd (ACIH2S_18130).

[Arginine biosynthesis, ornithine => arginine (module M00844, complete in this genome)]
Step 1: Carbamoyl phosphate + L-Ornithine <=> L-Citrulline. Carbamoyl phosphate + L-Ornithine <=> Orthophosphate + L-Citrulline (R01398, EC 2.1.3.3). Catalysed by ornithine carbamoyltransferase: argF (ACIH2S_17600).
Step 2: L-Citrulline + L-Aspartate <=> N-(L-Arginino)succinate. ATP + L-Citrulline + L-Aspartate <=> AMP + Diphosphate + N-(L-Arginino)succinate (R01954, EC 6.3.4.5). Catalysed by argininosuccinate synthase: ACIH2S_18815.
Step 3: N-(L-Arginino)succinate <=> L-Arginine + Fumarate. N-(L-Arginino)succinate <=> Fumarate + L-Arginine (R01086, EC 4.3.2.1). Catalysed by argininosuccinate lyase: argH (ACIH2S_18810).

[Cysteine biosynthesis, serine => cysteine (module M00021, complete in this genome)]
Step 1: L-Serine <=> O-Acetyl-L-serine. L-Serine + Acetyl-CoA <=> O-Acetyl-L-serine + CoA (R00586, EC 2.3.1.30). Catalysed by serine O-acetyltransferase: cysE (ACIH2S_19090).
Step 2: O-Acetyl-L-serine + Hydrogen sulfide <=> L-Cysteine. O-Acetyl-L-serine + Hydrogen sulfide <=> L-Cysteine + Acetate (R00897, EC 2.5.1.47). Catalysed by cysteine synthase: cysK (ACIH2S_12590).

[C10-C20 isoprenoid biosynthesis, bacteria (module M00364, complete in this genome)]
Step 1: Dimethylallyl diphosphate + Isopentenyl diphosphate <=> Geranyl diphosphate. Dimethylallyl diphosphate + Isopentenyl diphosphate <=> Diphosphate + Geranyl diphosphate (R01658, EC 2.5.1.1). Catalysed by farnesyl diphosphate synthase: ispA (ACIH2S_03895).
Step 2: Geranyl diphosphate + Isopentenyl diphosphate <=> trans,trans-Farnesyl diphosphate. Geranyl diphosphate + Isopentenyl diphosphate <=> Diphosphate + trans,trans-Farnesyl diphosphate (R02003, EC 2.5.1.10). Catalysed by farnesyl diphosphate synthase: ispA.
Step 3: trans,trans-Farnesyl diphosphate + Isopentenyl diphosphate <=> Geranylgeranyl diphosphate. Reaction R02061. No gene is listed for this step.

[Glutathione biosynthesis, glutamate => glutathione (module M00118, complete in this genome)]
Step 1: L-Glutamate <=> gamma-L-Glutamyl-L-cysteine. ATP + L-Glutamate + L-Cysteine <=> ADP + Orthophosphate + gamma-L-Glutamyl-L-cysteine (R00894, EC 6.3.2.2). Catalysed by glutamate---cysteine ligase: gshA (ACIH2S_04795).
Step 2: gamma-L-Glutamyl-L-cysteine <=> Glutathione. ATP + gamma-L-Glutamyl-L-cysteine + Glycine <=> ADP + Orthophosphate + Glutathione (R00497, EC 6.3.2.3). Catalysed by glutathione synthase: gshB (ACIH2S_04595).

[Phosphate acetyltransferase-acetate kinase pathway, acetyl-CoA => acetate (module M00579, complete in this genome)]
Step 1: Acetyl-CoA <=> Acetyl phosphate. Acetyl-CoA + Orthophosphate <=> CoA + Acetyl phosphate (R00230, EC 2.3.1.8). Catalysed by phosphate acetyltransferase: pta (ACIH2S_12225); putative phosphotransacetylase: ACIH2S_16965.
Step 2: Acetyl phosphate <=> Acetate. ATP + Acetate <=> ADP + Acetyl phosphate (R00315, EC 2.7.2.1). Catalysed by acetate kinase: ackA (ACIH2S_12220).

[Proline degradation, proline => glutamate (module M00970, complete in this genome)]
Step 1: L-Proline <=> (S)-1-Pyrroline-5-carboxylate. L-Proline + Quinone <=> (S)-1-Pyrroline-5-carboxylate + Hydroquinone (R01253, EC 1.5.5.2). Catalysed by RHH-type transcriptional regulator, proline utilization regulon repressor / proline dehydrogenase / delta 1-pyrroline-5-carboxylate dehydrogenase: putA (ACIH2S_06905).
Step 2: (S)-1-Pyrroline-5-carboxylate <=> L-Glutamate 5-semialdehyde. L-Glutamate 5-semialdehyde <=> (S)-1-Pyrroline-5-carboxylate + H2O (R03314). Non-enzymatic.
Step 3: L-Glutamate 5-semialdehyde <=> L-Glutamate. L-Glutamate 5-semialdehyde + NADP+ + H2O <=> L-Glutamate + NADPH + H+ (R13148, EC 1.2.1.88). Catalysed by RHH-type transcriptional regulator, proline utilization regulon repressor / proline dehydrogenase / delta 1-pyrroline-5-carboxylate dehydrogenase: putA.

[UDP-ManNAcA biosynthesis, UDP-GlcNAc => UDP-ManNAcA (module M01014, complete in this genome)]
Step 1: UDP-N-acetyl-alpha-D-glucosamine <=> UDP-N-acetyl-D-mannosamine (R00420, EC 5.1.3.14). Catalysed by UDP-N-acetylglucosamine 2-epimerase (non-hydrolysing): wecB (ACIH2S_18360).
Step 2: UDP-N-acetyl-D-mannosamine <=> UDP-N-acetyl-D-mannosaminouronate. UDP-N-acetyl-D-mannosamine + 2 NAD+ + H2O <=> UDP-N-acetyl-D-mannosaminouronate + 2 NADH + 2 H+ (R03317, EC 1.1.1.336). Catalysed by UDP-N-acetyl-D-mannosaminuronic acid dehydrogenase: wecC (ACIH2S_18355).

[Reductive pentose phosphate cycle (Calvin cycle) (module M00165, partly present)]
Step 1: CO2 + D-Ribulose 1,5-bisphosphate <=> 3-Phospho-D-glycerate. Reaction R00024. No gene is listed for this step.
Step 2: 3-Phospho-D-glycerate <=> 3-Phospho-D-glyceroyl phosphate. Reaction R01512 (pgk), as in step 4 of module M00003.
Step 3: 3-Phospho-D-glyceroyl phosphate <=> D-Glyceraldehyde 3-phosphate. Reaction R01061 (gapA), as in step 5 of module M00003.
Step 4: D-Glyceraldehyde 3-phosphate <=> Glycerone phosphate. Reaction R01015 (tpiA), as in step 6 of module M00003.
Step 5: D-Glyceraldehyde 3-phosphate + Glycerone phosphate <=> D-Fructose 1,6-bisphosphate. Reaction R01068 (fbaA), as in step 7 of module M00003.
Step 6: D-Fructose 1,6-bisphosphate <=> D-Fructose 6-phosphate. Reaction R00762 (glpX, fbp), as in step 8 of module M00003.
Step 7: D-Fructose 6-phosphate + D-Glyceraldehyde 3-phosphate <=> D-Erythrose 4-phosphate + D-Xylulose 5-phosphate. Reaction R01067 (tkt), as in step 8 of module M00004.
Step 8: D-Erythrose 4-phosphate + Glycerone phosphate <=> Sedoheptulose 1,7-bisphosphate. Sedoheptulose 1,7-bisphosphate <=> Glycerone phosphate + D-Erythrose 4-phosphate (R01829, EC 4.1.2.13). Catalysed by fructose-bisphosphate aldolase, class II: fbaA.
Step 9: From the product of step 7: D-Erythrose 4-phosphate + D-Fructose 6-phosphate <=> Sedoheptulose 7-phosphate + D-Glyceraldehyde 3-phosphate. Reaction R08575 (tal), as in step 7 of module M00004.
Step 10: From the product of step 8: Sedoheptulose 1,7-bisphosphate <=> Sedoheptulose 7-phosphate. Reaction R01845. No gene is listed for this step.
Step 11: Sedoheptulose 7-phosphate + D-Glyceraldehyde 3-phosphate <=> D-Ribose 5-phosphate + D-Xylulose 5-phosphate. Reaction R01641 (tkt), as in step 6 of module M00004.
Step 12: D-Ribose 5-phosphate <=> D-Ribulose 5-phosphate. Reaction R01056 (rpiA), as in step 5 of module M00004.
Step 13: From the product of step 11: D-Xylulose 5-phosphate <=> D-Ribulose 5-phosphate. Reaction R01529 (rpe), as in step 4 of module M00004.
Step 14: D-Ribulose 5-phosphate <=> D-Ribulose 1,5-bisphosphate. ATP + D-Ribulose 5-phosphate <=> ADP + D-Ribulose 1,5-bisphosphate (R01523, EC 2.7.1.19). Catalysed by phosphoribulokinase: ACIH2S_01650.

[Glycolysis (Embden-Meyerhof pathway), glucose => pyruvate (module M00001, partly present)]
Step 1: alpha-D-Glucose <=> alpha-D-Glucose 6-phosphate. Reaction R01786 or R02189 or R09085. No gene is listed for this step.
Step 2: alpha-D-Glucose 6-phosphate <=> D-Fructose 6-phosphate. Reaction R13199 (pgi), as in step 9 of module M00004.
Step 3: D-Fructose 6-phosphate <=> D-Fructose 1,6-bisphosphate. ATP + D-Fructose 6-phosphate <=> ADP + D-Fructose 1,6-bisphosphate (R00756, EC 2.7.1.11). Catalysed by 6-phosphofructokinase 1: pfkA (ACIH2S_18975).
